Gut microbiome atlas model msp_0186: genome-scale metabolic model of [Clostridium] sp. CAG:299 (metagenomic species pangenome msp_0186)
An automatically built model of a metagenomic species pangenome from the Human Gut Microbiome Atlas. It has no gene rules.

The model has 1673 reactions, 1645 metabolites and 0 genes. Metabolites by compartment: cytosol 1498, boundary 146, extracellularC 1.
The model file names no subsystems; reactions are grouped by the subsystem or pathway that their identifiers have in BiGG, VMH, KEGG or MetaCyc, so a group may be only a fragment of its pathway.

Subsystems (reactions, genes):
- Reactions with no subsystem: 455, 0
- Transport: 157, 0
- Exchange and demand reactions: 136, 0
- Purine metabolism: 82, 0
- Pyrimidine metabolism: 53, 0
- Porphyrin and chlorophyll metabolism: 44, 0
- Fatty acid biosynthesis: 37, 0
- Cysteine and methionine metabolism: 29, 0
- Glycine, serine and threonine metabolism: 25, 0
- Arginine and proline metabolism: 24, 0
- Amino sugar and nucleotide sugar metabolism: 21, 0
- Nicotinate and nicotinamide metabolism: 21, 0
- Glycolysis / Gluconeogenesis: 20, 0
- Metabolism of xenobiotics by cytochrome P450: 20, 0
- Aminoacyl-tRNA biosynthesis: 18, 0
- Alanine, aspartate and glutamate metabolism: 17, 0
- Pentose and glucuronate interconversions: 17, 0
- Pentose phosphate pathway: 17, 0
- One carbon pool by folate: 16, 0
- Terpenoid backbone biosynthesis: 16, 0
- Starch and sucrose metabolism: 15, 0
- Lysine biosynthesis: 15, 0
- Galactose metabolism: 13, 0
- Pantothenate and CoA biosynthesis: 12, 0
- Phenylalanine, tyrosine and tryptophan biosynthesis: 12, 0
- Glycerophospholipid metabolism: 12, 0
- Valine, leucine and isoleucine biosynthesis: 12, 0
- Drug metabolism - other enzymes: 12, 0
- Riboflavin metabolism: 11, 0
- Pyruvate metabolism: 11, 0
- Fatty Acid Degradation: 11, 0
- Propanoate metabolism: 11, 0
- Glycerolipid metabolism: 11, 0
- Fructose and mannose metabolism: 11, 0
- Glyoxylate and dicarboxylate metabolism: 10, 0
- Thiamine metabolism: 10, 0
- Ubiquinone and other terpenoid-quinone biosynthesis: 9, 0
- Valine, leucine and isoleucine degradation: 9, 0
- Methane metabolism: 8, 0
- Vitamin B6 metabolism: 8, 0
- Phenylalanine metabolism: 8, 0
- Peptidoglycan biosynthesis: 8, 0
- Benzoate degradation: 7, 0
- Streptomycin biosynthesis: 7, 0
- Folate biosynthesis: 7, 0
- Histidine metabolism: 7, 0
- Butanoate metabolism: 7, 0
- Nitrogen metabolism: 6, 0
- Citrate cycle (TCA cycle): 6, 0
- Lipopolysaccharide biosynthesis: 6, 0
- Phosphonate and phosphinate metabolism: 5, 0
- Selenocompound metabolism: 5, 0
- Chloroalkane and chloroalkene degradation: 5, 0
- Chlorocyclohexane and chlorobenzene degradation: 5, 0
- D-Glutamine and D-glutamate metabolism: 4, 0
- D-Alanine metabolism: 4, 0
- Glutathione metabolism: 4, 0
- Biotin metabolism: 4, 0
- Tyrosine metabolism: 4, 0
- Ascorbate and aldarate metabolism: 4, 0
- Primary bile acid biosynthesis: 4, 0
- Steroid hormone biosynthesis: 4, 0
- Drug metabolism - cytochrome P450: 4, 0
- Lysine degradation: 3, 0
- Sulfur metabolism: 3, 0
- Carbon fixation in photosynthetic organisms: 3, 0
- Inositol phosphate metabolism: 3, 0
- Aminobenzoate degradation: 3, 0
- Sphingolipid metabolism: 3, 0
- Cyanoamino acid metabolism: 3, 0
- D-Arginine and D-ornithine metabolism: 3, 0
- Styrene degradation: 3, 0
- alpha-Linolenic acid metabolism: 3, 0
- Taurine and hypotaurine metabolism: 2, 0
- Synthesis and degradation of ketone bodies: 2, 0
- beta-Alanine metabolism: 2, 0
- Caprolactam degradation: 2, 0
- Butirosin and neomycin biosynthesis: 2, 0
- Polyketide sugar unit biosynthesis: 2, 0
- Naphthalene degradation: 2, 0
- adenosylcobalamin biosynthesis II (aerobic): 2, 0
- (aminomethyl)phosphonate degradation: 1, 0
- pyruvate fermentation to acetate and lactate I: 1, 0
- superoxide radicals degradation: 1, 0
- glucose and glucose-1-phosphate degradation: 1, 0
- Carbon fixation pathways in prokaryotes: 1, 0
- superpathway of chorismate metabolism: 1, 0
- S-methyl-5-thio-alpha-D-ribose 1-phosphate degradation II: 1, 0
- glycerol degradation V: 1, 0
- choline-O-sulfate degradation: 1, 0
- Fatty acid elongation: 1, 0
- succinoglycan biosynthesis: 1, 0
- D-arabinose degradation II: 1, 0
- 4-hydroxyphenylacetate degradation: 1, 0
- sedoheptulose bisphosphate bypass: 1, 0
- Retinol metabolism: 1, 0
- L-lysine biosynthesis I: 1, 0
- C5-Branched dibasic acid metabolism: 1, 0
- glycocholate metabolism (bacteria): 1, 0
- methylglyoxal degradation VI: 1, 0
- Tryptophan metabolism: 1, 0
- superpathway of seleno-compound metabolism: 1, 0
- lactose degradation II: 1, 0
- poly(ribitol phosphate) wall teichoic acid biosynthesis I (B. subtilis): 1, 0
- acetyl-CoA fermentation to butanoate II: 1, 0
- Xylene degradation: 1, 0
- Phenylpropanoid biosynthesis: 1, 0
- Biosynthesis of ansamycins: 1, 0
- Biosynthesis of vancomycin group antibiotics: 1, 0
- oxalate degradation II: 1, 0
- long-chain fatty acid activation: 1, 0
- hydrogen oxidation II (aerobic, NAD): 1, 0
- N-Glycan biosynthesis: 1, 0
- S-adenosyl-L-methionine cycle I: 1, 0
- Ether lipid metabolism: 1, 0
- Glycosphingolipid biosynthesis - ganglio series: 1, 0
- Penicillin and cephalosporin biosynthesis: 1, 0
- hydrogen oxidation III (anaerobic, NADP): 1, 0
- UREA CYCLE: 1, 0
- vancomycin resistance I: 1, 0
- Biosynthesis of unsaturated fatty acids: 1, 0
- superpathway of cytosolic glycolysis (plants), pyruvate dehydrogenase and TCA cycle: 1, 0
- superpathway of fatty acid biosynthesis II (plant): 1, 0
- superpathway of branched chain amino acid biosynthesis: 1, 0
- spermine and spermidine degradation I: 1, 0
- superpathway of phospholipid biosynthesis I (bacteria): 1, 0
- fructoselysine and psicoselysine degradation: 1, 0
- Flavone and flavonol biosynthesis: 1, 0
- Geraniol degradation: 1, 0
- 1,5-anhydrofructose degradation: 1, 0
- Fluorobenzoate degradation: 1, 0
- sulfide oxidation III (persulfide dioxygenase): 1, 0
- Limonene and pinene degradation: 1, 0
- ATP biosynthesis: 1, 0
- L-leucine degradation I: 1, 0

Biomass reaction Biomass_Bacteria: 54.613 H2O + 59.98 ATP + 0.001787 NAD + 4.5e-05 NADH + 0.000335 NADPH + 0.000112 NADP + 0.000168 CoA + 0.01128 NH3 + 0.000223 FAD + 0.000223 Pyridoxal phosphate + 0.000223 S-Adenosyl-L-methionine + 0.000279 Acetyl-CoA + 0.2557 L-Glutamate + 0.000223 Heme + 0.003008 Mn2+ + 0.5953 Glycine + 0.003008 Zn2+ + 0.4991 L-Alanine + 0.2091 GTP + 0.3334 L-Lysine + 0.2342 L-Aspartate + 0.000223 GSH + 0.00376 Sulfate + 0.2874 L-Arginine + 0.1298 CTP + 0.2557 L-Glutamine + 0.2097 L-Serine + 0.000223 TPP + 0.003008 Cu2+ + 0.1493 L-Methionine + 0.1401 UTP + 0.004512 Ca2+ + 0.05523 L-Tryptophan + 0.18 L-Phenylalanine + 0.134 L-Tyrosine + 3.1e-05 Malonyl-CoA + 9.8e-05 Succinyl-CoA + 0.08899 L-Cysteine + 0.000223 Tetrahydrofolate + 0.004512 Cl- + 0.4378 L-Leucine + 0.02481 dATP + 0.03327 Putrescine + 0.0921 L-Histidine + 0.000223 5-10-Methylenetetrahydrofolate + 0.2148 L-Proline + 0.2342 L-Asparagine + 0.003008 Co2+ + 0.4119 L-Valine + 0.2465 L-Threonine + 0.000223 10-Formyltetrahydrofolate + 0.000223 Chorismate + 0.000223 Riboflavin + 0.02561 dGTP + 0.007519 Mg + 0.006744 Spermidine + 0.2823 L-Isoleucine + 0.000223 5-Methyltetrahydrofolate + 0.02561 dCTP + 0.02481 TTP + 0.000223 Siroheme + 5.5e-05 Bactoprenyl diphosphate + 0.006767 Fe2+ + 0.006767 fe3 + 0.001345 two linked disacharide tripeptide murein units (uncrosslinked, middle of chain) + 0.000605 two disacharide linked murein units, tripeptide crosslinked tetrapeptide (A2pm->D-ala) (middle of chain) + 0.005381 two linked disacharide tetrapeptide murein units (uncrosslinked, middle of chain) + 0.005448 two disacharide linked murein units, tetrapeptide corsslinked tetrapeptide (A2pm->D-ala) (middle of chain) + 0.000673 three disacharide linked murein units (tetrapeptide crosslinked tetrapeptide (A2pm->D-ala) & tetrapeptide corsslinked tetrapeptide (A2pm->D-ala)) (middle of chain) => 59.81 ADP + 58.8062 Phosphate + 0.7498 PPi + 59.81 H+ + Biomass